Valine, leucine, and isoleucine metabolism in an organism or community that the file does not name
Subsystem of Model Exported from COBRA Toolbox (Rimmi-K/chkn26), a genome-scale metabolic model of an organism or community that the file does not name. It holds 24 reactions and 30 genes.
The model file names no subsystems; reactions are grouped by the subsystem or pathway that their identifiers have in BiGG, VMH, KEGG or MetaCyc, so a group may be only a fragment of its pathway.

reaction | equation | compartment | EC | gene rule | PMID
ILETA: isoleucine transaminase | 2-Oxoglutarate + L-isoleucine <=> 3-methyl-2-oxopentanoate + L-glutamate(1-) | cytosol | 2.6.1.42, 1.4.3.2 | G_418193 or G_417039 | -
LEUTA: leucine transaminase | 2-Oxoglutarate + L-leucine <=> 4-methyl-2-oxopentanoate + L-glutamate(1-) | cytosol | 2.6.1.42 | G_418193 | -
VALTA: valine transaminase | 2-Oxoglutarate + L-valine <=> 3-methyl-2-oxobutanoate + L-glutamate(1-) | cytosol | 2.6.1.42 | G_418193 | -
r0385: 3-methyl-2-oxobutanoate:[dihydrolipoyllysine-residue (2-methylpropanoyl)transferase] lipoyllysine 2-oxidoreductase (decarboxylating, acceptor-2-methylpropanoylating) EC:1.2.4.4 | 3-methyl-2-oxobutanoate + H+ + lipoamide => S-(2-Methylpropanoyl)-dihydrolipoamide + CO2 | mitochondria | 1.2.4.4 | G_374210 and G_395375 | -
ACOAD8m: acyl-CoA dehydrogenase (isovaleryl-CoA), mitochondrial | FAD + Isovaleryl-CoA => 3-methylbut-2-enoyl-CoA(4-) + FADH2 | mitochondria | 1.3.8.4 | G_423011 | -
MCCCrm: methylcrotonoyl-CoA carboxylase, mitochondrial | 3-methylbut-2-enoyl-CoA(4-) + ATP + Bicarbonate <=> trans-3-methylglutaconyl-CoA(5-) + ADP + H+ + phosphate | mitochondria | 6.4.1.4 | G_424962 and G_427395 and G_429115 | -
MGCHrm: methylglutaconyl-CoA hydratase (reversible), mitochondrial | trans-3-methylglutaconyl-CoA(5-) + H2O <=> Hydroxymethylglutaryl-CoA | mitochondria | 4.2.1.18 | G_427269 | -
r0560: 2-Methylpropanoyl-CoA:oxygen 2,3-oxidoreductase Valine, leucine and isoleucine degradation EC:1.3.99.2 | isobutyryl-CoA(4-) + ubiquinone-10 => 2-Methylprop-2-enoyl-CoA + Ubiquinol-10 | mitochondria | 1.3.8.1 | G_416969 | -
ECOAH12m: 3-hydroxyacyl-CoA dehydratase (3-hydroxyisobutyryl-CoA) (mitochondria) | 2-Methylprop-2-enoyl-CoA + H2O <=> (S)-3-Hydroxyisobutyryl-CoA | mitochondria | 4.2.1.17 | G_395929 and G_424877 and G_770828 | -
3HBCOAHLm: 3-hydroxyisobutyryl-CoA hydrolase, mitochondrial | (S)-3-Hydroxyisobutyryl-CoA + H2O => 3-hydroxy-2-methylpropanoate + CoA + H+ | mitochondria | 3.1.2.4 | G_423979 | -
HIBDm: 3-hydroxyisobutyrate dehydrogenase, mitochondrial | 3-hydroxy-2-methylpropanoate + NAD+ <=> 2-methyl-3-oxopropanoate + H+ + NADH | mitochondria | 1.1.1.31 | G_420632 or G_424877 or G_420290 | -
MMSAD1m: methylmalonate-semialdehyde dehydrogenase | 2-methyl-3-oxopropanoate + CoA + NAD+ => CO2 + NADH + Propanoyl-CoA | mitochondria | 1.2.1.27 | G_423345 | -
ACACT10m: acetyl-CoA C-acetyltransferase, mitochondrial | 2-methylacetoacetyl-CoA(4-) + CoA <=> Acetyl-CoA + Propanoyl-CoA | mitochondria | 2.3.1.9, 2.3.1.16 | G_418968 or G_426847 | -
PPCOACm: Propionyl-CoA carboxylase, mitochondrial | ATP + Bicarbonate + Propanoyl-CoA => ADP + H+ + (S)-methylmalonyl-CoA(5-) + phosphate | mitochondria | 6.4.1.3 | G_768706 and G_418774 | -
MMEm: methylmalonyl-CoA epimerase/racemase | (R)-methylmalonyl-CoA(5-) <=> (S)-methylmalonyl-CoA(5-) | mitochondria | 5.1.99.1 | G_415385 | -
r0643: (S)-Methylmalonate semialdehyde:NAD+ oxidoreductase Valine, leucine and isoleucine degradation EC:1.2.1.3 | 2-methyl-3-oxopropanoate + H2O + NAD+ <=> Methylmalonate + 2 H+ + NADH | mitochondria | 1.2.1.3 | G_417615 or G_424405 or G_426812 | -
r0669: (S)-3-Hydroxyisobutyryl-CoA hydro-lyase Valine, leucine and isoleucine degradation EC:4.2.1.17 | 2-Methylprop-2-enoyl-CoA + H2O => 3-hydroxy-2-methylpropanoyl-CoA(4-) | mitochondria | 4.2.1.17 | G_395929 and G_424877 and G_770828 | -
ACOAD10m: acyl-CoA dehydrogenase (2-methylbutanoyl-CoA), mitochondrial | 2-methylbutanoyl-CoA(4-) + FAD => 2-methylcrotonoyl-CoA(4-) + FADH2 | mitochondria | 1.3.99.12 | G_423987 | -
r0603: (S)-2-methylbutanoyl-CoA:acceptor 2,3-oxidoreductase Valine, leucine and isoleucine degradation EC:1.3.99.12 | 2-methylbutanoyl-CoA(4-) + ubiquinone-10 <=> 2-methylcrotonoyl-CoA(4-) + Ubiquinol-10 | mitochondria | 1.3.99.12, 1.3.8.1 | G_416969 and G_423987 | -
ECOAH9m: 2-Methylprop-2-enoyl-CoA (2-Methylbut-2-enoyl-CoA), mitochondrial | 2-methylcrotonoyl-CoA(4-) + H2O <=> (2S,3S)-3-hydroxy-2-methylbutanoyl-CoA(4-) | mitochondria | 4.2.1.17 | G_395929 and G_424877 and G_770828 | -
HACD9m: 3-hydroxyacyl-CoA dehydrogenase (2-Methylacetoacetyl-CoA), mitochondrial | (2S,3S)-3-hydroxy-2-methylbutanoyl-CoA(4-) + NAD+ <=> 2-methylacetoacetyl-CoA(4-) + H+ + NADH | mitochondria | 1.1.1.35, 1.1.1.178 | G_425758 or G_424877 or G_420290 | -
ACOAD9m: acyl-CoA dehydrogenase (isobutyryl-CoA), mitochondrial | FAD + isobutyryl-CoA(4-) => 2-Methylprop-2-enoyl-CoA + FADH2 | mitochondria | 1.3.99.- | G_419739 | -
MMMm: methylmalonyl-CoA mutase | (R)-methylmalonyl-CoA(5-) <=> Succinyl-CoA | mitochondria | 5.4.99.2 | G_422049 | -
OCOAT1m: 3-oxoacid CoA-transferase | acetoacetate + Succinyl-CoA => Acetoacetyl-CoA + Succinate | mitochondria | 2.8.3.5 | G_427190 | -